One subsystem of 1622075.0 (lanl/friendlyNets), a genome-scale metabolic model of Olsenella massiliensis: 5 reactions and 5 genes.
The model file names no subsystems; reactions are grouped by the subsystem or pathway that their identifiers have in BiGG, VMH, KEGG or MetaCyc, so a group may be only a fragment of its pathway.

- D-arabino-6-Phospho-hex-3-ulose <=> D-fructose-6-phosphate in the cytosol. D-arabino-hex-3-ulose-6-phosphate isomerase (EC 5.3.1.27), encoded by WP_058270655.1.
- D-fructose-6-phosphate + ATP => D-fructose-1,6-bisphosphate + ADP + H+ in the cytosol. ATP:D-fructose-6-phosphate 1-phosphotransferase (EC 2.7.1.11), encoded by WP_058269931.1.
- H2O + D-fructose-1,6-bisphosphate => Phosphate + D-fructose-6-phosphate in the cytosol. D-Fructose-1,6-bisphosphate 1-phosphohydrolase (EC 3.1.3.11), encoded by WP_058270465.1.
- D-fructose-1,6-bisphosphate <=> Glycerone-phosphate + Glyceraldehyde3-phosphate in the cytosol. D-fructose-1,6-bisphosphate D-glyceraldehyde-3-phosphate-lyase (glycerone-phosphate-forming) (EC 4.1.2.13), encoded by WP_058270117.1 or WP_235815014.1.
- GSH + Formaldehyde <=> S-(Hydroxymethyl)glutathione in the cytosol. S-(hydroxymethyl)glutathione synthase (EC 4.4.1.22), no gene assigned.

Genes: WP_058269931.1, WP_058270465.1, WP_058270117.1, WP_235815014.1, WP_058270655.1

Subsystem: Methane metabolism